GCA_000026225.1 (dienerlab/2026_strain_course): thiamine diphosphate biosynthesis II (Bacillus)
Organism: an organism or community that the file does not name
3 reactions and 2 genes.

reaction | equation | compartment | EC | gene rule | PMID
rxn02305_c0: 2-methyl-4-amino-5-hydroxymethylpyrimidine-diphosphate:4-methyl-5-(2-phosphoethyl)-thiazole 2-methyl-4-aminopyridine-5-methenyltransferase | 4-Methyl-5--2-phosphoethyl-thiazole + 4-Amino-2-methyl-5-diphosphomethylpyrimidine -> PPi + Thiamine phosphate | cytosol | 2.5.1.3 | CU928158_2_3563 | -
rxn00438_c0: ATP:thiamin-phosphate phosphotransferase | H+ + ATP + Thiamine phosphate -> TPP + ADP | cytosol | 2.7.4.16 | CU928158_2_2477 | -
rxn23042_c0: thiamine-phosphate diphosphorylase | H+ + 4-Amino-2-methyl-5-diphosphomethylpyrimidine + 2-(2-Carboxy-4-methylthiazol-5-yl)ethyl phosphate -> PPi + CO2 + Thiamine phosphate | cytosol | 2.5.1.3 | CU928158_2_3563 | -